One subsystem of Pseudomonas putida KT2440 SEED model (ModelSEED/ProjectNotebooks), a genome-scale metabolic model of Pseudomonas putida KT2440: 9 reactions and 9 genes.

reaction | equation | compartment | EC | gene rule | PMID
ADPribose ribophosphohydrolase | H2O + ADPribose -> AMP + ribose-5-phosphate | cytosol | 3.6.1.13 | peg.4852 | -
ATP:N-ribosylnicotinamide 5'-phosphotransferase | ATP + N-Ribosylnicotinamide <-> ADP + Nicotinamide ribonucleotide | cytosol | 2.7.1.22 | peg.2833 | -
L-aspartate oxidase | O2 + L-Aspartate -> H2O2 + H+ + Iminoaspartate | cytosol | 1.4.3.16 | peg.1414 | -
quinolinate synthase | Glycerone-phosphate + Iminoaspartate -> 2 H2O + Phosphate + H+ + Quinolinate | cytosol | 2.5.1.72 | peg.1221 | -
Nicotinate-nucleotide:pyrophosphate phosphoribosyltransferase | 2 H+ + PRPP + Quinolinate -> CO2 + PPi + Nicotinate ribonucleotide | cytosol | 2.4.2.19 | peg.778 | -
ATP:nicotinamide-nucleotide adenylyltransferase | ATP + Nicotinate ribonucleotide <-> PPi + Deamido-NAD | cytosol | 2.7.7.1 | peg.4745 | -
Deamino-NAD+:ammonia ligase (AMP-forming) | ATP + NH3 + Deamido-NAD -> NAD + PPi + AMP | cytosol | 6.3.1.5 | peg.4804 | -
Nicotinate D-ribonucleotide:pyrophosphate phosphoribosyltransferase | PPi + Nicotinate ribonucleotide <-> H+ + PRPP + Niacin | cytosol | 2.4.2.11 | peg.4803 | -
ATP:NAD+ 2'-phosphotransferase | ATP + NAD <-> NADP + ADP | cytosol | 2.7.1.23 | peg.1992 | -

Subsystem: NAD and NADP cofactor biosynthesis global